One subsystem of KBase model GCF_000015245.1, a genome-scale metabolic model of Shewanella amazonensis SB2B: 5 reactions and 6 genes.
The model file names no subsystems; reactions are grouped by the subsystem or pathway that their identifiers have in BiGG, VMH, KEGG or MetaCyc, so a group may be only a fragment of its pathway.

1. dTTP:alpha-D-glucose-1-phosphate thymidylyltransferase, EC 2.7.7.24
   Glucose-1-phosphate + TTP <=> PPi + dTDPglucose  (cytosol)
   Genes: SAMA_RS11740

2. dTDPglucose 4,6-hydro-lyase, EC 4.2.1.46
   dTDPglucose => H2O + dTDP-4-oxo-6-deoxy-D-glucose  (cytosol)
   Genes: SAMA_RS11750

3. dTDP-4-dehydro-6-deoxy-D-glucose 3,5-epimerase, EC 5.1.3.13
   dTDP-4-oxo-6-deoxy-D-glucose <=> dTDP-4-oxo-L-rhamnose  (cytosol)
   Genes: SAMA_RS11730

4. dTDP-6-deoxy-L-mannose:NADP+ 4-oxidoreductase, EC 1.1.1.133
   NADP + dTDP-rhamnose <=> NADPH + H+ + dTDP-4-oxo-L-rhamnose  (cytosol)
   Genes: SAMA_RS02725 and SAMA_RS11735

5. 1D-myo-Inositol 3-phosphate phosphohydrolase, EC 3.1.3.25
   H2O + Inositol 3-phosphate => Phosphate + L-Inositol  (cytosol)
   Genes: SAMA_RS06750

Genes: SAMA_RS11730, SAMA_RS11750, SAMA_RS11740, SAMA_RS06750, SAMA_RS02725, SAMA_RS11735

Subsystem: Streptomycin biosynthesis